# Pentose phosphate pathway - Wolbachia endosymbiont of Spodoptera picta
KEGG pathway wes00030
Organism: Wolbachia endosymbiont of Spodoptera picta (Prokaryotes > Bacteria > Alphaproteobacteria > Wolbachia)
Genes are placed on KEGG's reference pathway by orthology. The organism may not use every step.
Class: Metabolism > Carbohydrate metabolism

[Pentose phosphate pathway, non-oxidative phase, fructose-6P => ribose-5P (module M00007, partly present)]
Step 1: D-Fructose 6-phosphate + D-Glyceraldehyde 3-phosphate <=> D-Erythrose 4-phosphate + D-Xylulose 5-phosphate (R01067, EC 2.2.1.1). Catalysed by transketolase: tkt (JKF54_05710).
Step 2: D-Erythrose 4-phosphate + D-Fructose 6-phosphate <=> Sedoheptulose 7-phosphate + D-Glyceraldehyde 3-phosphate. Sedoheptulose 7-phosphate + D-Glyceraldehyde 3-phosphate <=> D-Erythrose 4-phosphate + D-Fructose 6-phosphate (R08575, EC 2.2.1.2). Catalysed by transaldolase: fsa (JKF54_05080).
Step 3: Sedoheptulose 7-phosphate + D-Glyceraldehyde 3-phosphate <=> D-Ribose 5-phosphate + D-Xylulose 5-phosphate (R01641, EC 2.2.1.1). Catalysed by transketolase: tkt.
Step 4: D-Xylulose 5-phosphate <=> D-Ribulose 5-phosphate. D-Ribulose 5-phosphate <=> D-Xylulose 5-phosphate (R01529, EC 5.1.3.1). Catalysed by ribulose-phosphate 3-epimerase: JKF54_03500.
Step 5: D-Ribulose 5-phosphate <=> D-Ribose 5-phosphate. Reaction R01056. No gene is listed for this step.

[Further reactions]
D-Fructose 1,6-bisphosphate <=> D-Glyceraldehyde 3-phosphate. D-Fructose 1,6-bisphosphate <=> Glycerone phosphate + D-Glyceraldehyde 3-phosphate (R01068, EC 4.1.2.13). Catalysed by fructose-bisphosphate aldolase, class I: JKF54_04715.
D-Ribose 5-phosphate <=> 5-Phospho-alpha-D-ribose 1-diphosphate. ATP + D-Ribose 5-phosphate <=> AMP + 5-Phospho-alpha-D-ribose 1-diphosphate (R01049, EC 2.7.6.1). Catalysed by ribose-phosphate pyrophosphokinase: JKF54_05730.
D-Fructose 1,6-bisphosphate => D-Fructose 6-phosphate. D-Fructose 1,6-bisphosphate + H2O <=> D-Fructose 6-phosphate + Orthophosphate (R00762, EC 3.1.3.11). Catalysed by fructose-1,6-bisphosphatase II: glpX (JKF54_00825).

[Modules complete in this genome]
PRPP biosynthesis, ribose-5P => PRPP (M00005)
